One subsystem of ecModel (SysBioChalmers/EnzymeConstrained_humanModels), a genome-scale metabolic model of Homo sapiens: 41 reactions and 25 genes.

reaction | equation | compartment | EC | gene rule | PMID
HMR_7696 | dTTP + glucose-1-phosphate + H+ -> dTDP-glucose + PPi | cytosol | - | - | -
(No1) | dTDP-glucose [cytosol] + 5.6689e-05 prot_O95455 [extracellular] -> 4,6-dideoxy-4-oxo-dTDP-D-glucose [cytosol] + H2O [cytosol] | several | - | TGDS | -
HMR_8375 | chitin-component + H2O -> N-acetylglucosamine | cytosol | 3.2.1.14 | MANSC1 | -
(No1) | ATP [cytosol] + N-acetylglucosamine [cytosol] + 0.00017514 prot_Q9UJ70 [extracellular] -> ADP [cytosol] + H+ [cytosol] + N-acetylglucosamine-6-phosphate [cytosol] | several | - | NAGK | -
(arm) | H2O + N-acetylglucosamine-6-phosphate -> pmet_HMR_4629 | cytosol | - | AMDHD2 or CEMP1 | -
(No1) | pmet_HMR_4629 [cytosol] + 1.0643e-07 prot_Q9Y303 [extracellular] -> acetate [cytosol] + glucosamine-6-phosphate [cytosol] | several | - | AMDHD2 | -
(arm) | glucosamine-6-phosphate + H2O -> pmet_HMR_4299 | cytosol | - | GNPDA1 or GNPDA2 | -
(No1) | pmet_HMR_4299 [cytosol] + 1.0684e-06 prot_P46926 [extracellular] -> fructose-6-phosphate [cytosol] + H+ [cytosol] + NH3 [cytosol] | several | - | GNPDA1 | -
(arm) | fructose-6-phosphate + glutamine -> pmet_HMR_4300 | cytosol | - | GFPT2 or GFPT1 | -
(No1) | pmet_HMR_4300 [cytosol] + 7.8247e-06 prot_O94808 [extracellular] -> glucosamine-6-phosphate [cytosol] + glutamate [cytosol] | several | - | GFPT2 | -
(No1) | acetyl-CoA [cytosol] + glucosamine-6-phosphate [cytosol] + 1.2569e-05 prot_Q96EK6 [extracellular] -> CoA [cytosol] + H+ [cytosol] + N-acetylglucosamine-6-phosphate [cytosol] | several | - | GNPNAT1 | -
(No1) | N-acetylglucosamine-6-phosphate [cytosol] + 9.4482e-05 prot_O95394 [extracellular] -> N-acetylglucosamine-1-phosphate [cytosol] | several | - | PGM3 | -
(arm) | H+ + N-acetylglucosamine-1-phosphate + UTP -> pmet_HMR_4158 | cytosol | - | UAP1 or UAP1L1 | -
(No1) | pmet_HMR_4158 [cytosol] + 7.8691e-05 prot_Q16222 [extracellular] -> PPi [cytosol] + UDP-N-acetylglucosamine [cytosol] | several | - | UAP1 | -
(No1) | H2O [cytosol] + UDP-N-acetylglucosamine [cytosol] + 8.0128e-05 prot_Q9Y223 [extracellular] -> H+ [cytosol] + N-acetyl-D-mannosamine [cytosol] + UDP [cytosol] | several | - | GNE | -
(No1) | ATP [cytosol] + N-acetyl-D-mannosamine [cytosol] + 8.0128e-05 prot_Q9Y223 [extracellular] -> ADP [cytosol] + H+ [cytosol] + N-acetylmannosamine-6-phosphate [cytosol] | several | - | GNE | -
(No1) | H2O [cytosol] + N-acetylmannosamine-6-phosphate [cytosol] + PEP [cytosol] + 0.00021204 prot_Q9NR45 [extracellular] -> N-acetylneuraminate-9-phosphate [cytosol] + Pi [cytosol] | several | - | NANS | -
(No1) | H2O [cytosol] + N-acetylneuraminate-9-phosphate [cytosol] + 2.8607e-07 prot_Q8TBE9 [extracellular] -> N-acetylneuraminate [cytosol] + Pi [cytosol] | several | - | NANP | -
(No1) | CTP [cytosol] + N-acetylneuraminate [cytosol] + 7.1408e-05 prot_Q8NFW8 [extracellular] -> CMP-N-acetylneuraminate [cytosol] + PPi [cytosol] | several | - | CMAS | -
(reversible) (No1) | UDP-N-acetylglucosamine [cytosol] + 4.4587e-09 prot_Q14376 [extracellular] -> UDP-N-acetyl-D-galactosamine [cytosol] | several | - | GALE | -
(No1) | UDP-N-acetyl-D-galactosamine [cytosol] + 1.1205e-06 prot_Q14376 [extracellular] -> UDP-N-acetylglucosamine [cytosol] | several | - | GALE | -
(No2) | pmet_HMR_4158 [cytosol] + 1.1201 prot_Q3KQV9 [extracellular] -> PPi [cytosol] + UDP-N-acetylglucosamine [cytosol] | several | - | UAP1L1 | -
(No2) | pmet_HMR_4300 [cytosol] + 7.8247e-06 prot_Q06210 [extracellular] -> glucosamine-6-phosphate [cytosol] + glutamate [cytosol] | several | - | GFPT1 | -
(No2) | pmet_HMR_4299 [cytosol] + 1.0684e-06 prot_Q8TDQ7 [extracellular] -> fructose-6-phosphate [cytosol] + H+ [cytosol] + NH3 [cytosol] | several | - | GNPDA2 | -
(No2) | pmet_HMR_4629 [cytosol] + 1.0643e-07 prot_Q6PRD7 [extracellular] -> acetate [cytosol] + glucosamine-6-phosphate [cytosol] | several | - | CEMP1 | -
(arm) | chitobiose + H2O -> pmet_HMR_3988 | lysosome | - | HEXB or HEXD or HEXA | -
(No1) | pmet_HMR_3988 [lysosome] + 2.0032e-07 prot_P07686 [extracellular] -> 2 N-acetylglucosamine [lysosome] | several | - | HEXB | -
(No2) | pmet_HMR_3988 [lysosome] + 2.0032e-07 prot_Q8WVB3 [extracellular] -> 2 N-acetylglucosamine [lysosome] | several | - | HEXD | -
(No3) | pmet_HMR_3988 [lysosome] + 2.0032e-07 prot_P06865 [extracellular] -> 2 N-acetylglucosamine [lysosome] | several | - | HEXA | -
(No1) | H+ [endoplasmic reticulum] + UDP-glucuronate [endoplasmic reticulum] + 0.00016437 prot_Q8NBZ7 [extracellular] -> CO2 [endoplasmic reticulum] + UDP-xylose [endoplasmic reticulum] | several | - | UXS1 | -
(arm) | ATP + glucosamine -> pmet_HMR_4494 | cytosol | - | HKDC1 or HK1 or HK2 | -
(No1) | 4.4587e-06 prot_Q2TB90 [extracellular] + pmet_HMR_4494 [cytosol] -> ADP [cytosol] + glucosamine-6-phosphate [cytosol] + H+ [cytosol] | several | - | HKDC1 | -
(No2) | 4.4587e-06 prot_P19367 [extracellular] + pmet_HMR_4494 [cytosol] -> ADP [cytosol] + glucosamine-6-phosphate [cytosol] + H+ [cytosol] | several | - | HK1 | -
(No3) | 4.4587e-06 prot_P52789 [extracellular] + pmet_HMR_4494 [cytosol] -> ADP [cytosol] + glucosamine-6-phosphate [cytosol] + H+ [cytosol] | several | - | HK2 | -
(No1) | H2O [endoplasmic reticulum] + UDP-N-acetylglucosamine [endoplasmic reticulum] + 8.0128e-05 prot_Q9Y223 [extracellular] -> H+ [endoplasmic reticulum] + N-acetyl-D-mannosamine [endoplasmic reticulum] + UDP [endoplasmic reticulum] | several | - | GNE | -
(No1) | H2O [cytosol] + mannose-6-phosphate [cytosol] + PEP [cytosol] + 0.00021204 prot_Q9NR45 [extracellular] -> 3-deoxy-D-glycero-D-galacto-2-nonulosonic acid-9-phosphate [cytosol] + Pi [cytosol] | several | - | NANS | -
(No1) | H+ [Golgi apparatus] + UDP-glucuronate [Golgi apparatus] + 0.00016437 prot_Q8NBZ7 [extracellular] -> CO2 [Golgi apparatus] + UDP-xylose [Golgi apparatus] | several | - | UXS1 | -
(No1) | CMP-neuNGc [cytosol] + PPi [cytosol] + 7.1408e-05 prot_Q8NFW8 [extracellular] -> CTP [cytosol] + neungc [cytosol] | several | - | CMAS | -
(reversible) (No1) | CTP [cytosol] + neungc [cytosol] + 7.1408e-05 prot_Q8NFW8 [extracellular] -> CMP-neuNGc [cytosol] + PPi [cytosol] | several | - | CMAS | -
(No1) | CMP-N-acetylneuraminate [nucleus] + PPi [nucleus] + 7.1408e-05 prot_Q8NFW8 [extracellular] -> CTP [nucleus] + N-acetylneuraminate [nucleus] | several | - | CMAS | -
(reversible) (No1) | CTP [nucleus] + N-acetylneuraminate [nucleus] + 7.1408e-05 prot_Q8NFW8 [extracellular] -> CMP-N-acetylneuraminate [nucleus] + PPi [nucleus] | several | - | CMAS | -

Genes: MANSC1, HEXB, HEXD, HEXA, UXS1, UAP1, UAP1L1, GALE, GNPDA1, GNPDA2, GFPT2, GFPT1, HKDC1, HK1, HK2, NAGK, GNE, NANS, NANP, CMAS, GNPNAT1, AMDHD2, CEMP1, PGM3, TGDS

Subsystem: Amino sugar and nucleotide sugar metabolism